AGORA2 Escherichia coli KTE27: Glycerophospholipid metabolism (part 2 of 2)
Organism: Escherichia coli KTE27
206 reactions and 78 genes.

reaction | equation | compartment | EC | gene rule | PMID
isotetradecanoyl-glycerol-3-phosphate O-acyltransferase | Glycerol 3-phosphate + H+ + fa1coa,Iso-C14:0 CoA Isotetradecanoyl-CoA => 1-isotetradecanoyl-sn-glycerol 3-phosphate (12-methyl-tridecanoyl, iso-C14) + CoA | cytosol | 2.3.1.15 | (WEM_RS17025 or WP_001272796.1) or (WEM_RS18460 and WEM_RS04590) | -
isotetradecanoyl-1-acylglycerol-3-phosphate O-acyltransferase | 1-isotetradecanoyl-sn-glycerol 3-phosphate (12-methyl-tridecanoyl, iso-C14) + fa1coa,Iso-C14:0 CoA Isotetradecanoyl-CoA => CoA + H+ + 1,2-diisotetradecanoyl-sn-glycerol 3-phosphate (12-methyl-tridecanoyl, iso-C14) | cytosol | 2.3.1.51 | WEM_RS04830 or WP_000965712.1 | -
isotetradecanoyl-phosphatidate cytidylyltransferase | CTP + H+ + 1,2-diisotetradecanoyl-sn-glycerol 3-phosphate (12-methyl-tridecanoyl, iso-C14) => CDP-1,2-diisotetradecanoylglycerol (12-methyl-tridecanoyl, iso-C14) + Diphosphate | cytosol | 2.7.7.41 | WEM_RS22835 or WEM_RS13305 or WP_000922441.1 | -
isotetradecanoyl-CDPdiacylglycerolsn-glycerol-3-phosphate 3-phosphatidyltransferase | CDP-1,2-diisotetradecanoylglycerol (12-methyl-tridecanoyl, iso-C14) + Glycerol 3-phosphate => CMP + H+ + Phosphatidylglycerophosphate (12-methyltridecanoyl, iso-C14) | cytosol | 2.7.8.5 | WP_001160187.1 or WEM_RS13310 or WEM_RS11165 | -
isotetradecanoyl-Phosphatidylglycerophosphate phosphohydrolase | H2O + Phosphatidylglycerophosphate (12-methyltridecanoyl, iso-C14) => Phosphatidylglycerol (12-methyltridecanoyl, iso-C14) + phosphate | cytosol | 3.1.3.27 | (WP_000154049.1 or WEM_RS21720) or (WP_001256553.1 or WEM_RS13695) | -
isotetradecanoyl-CDPdiacylglycerol-serine O-phosphatidyltransferase | CDP-1,2-diisotetradecanoylglycerol (12-methyl-tridecanoyl, iso-C14) + L-serine => CMP + H+ + Phosphatidylserine (12-methyl-tridecanoyl, iso-C14) | cytosol | 2.7.8.8 | WEM_RS07670 | -
isotetradecanoyl-phosphatidylserine decarboxylase | H+ + Phosphatidylserine (12-methyl-tridecanoyl, iso-C14) => CO2 + Phosphatidylethanolamine (12-methyl-tridecanoyl, iso-C14) | cytosol | 4.1.1.65 | WEM_RS15980 | -
isopentadecanoyl-glycerol-3-phosphate O-acyltransferase | Glycerol 3-phosphate + H+ + fa3coa,Iso-C15:0 CoA Isopentadecanoyl-CoA => 1-isopentadecanoyl-sn-glycerol 3-phosphate (13-methyl-tetradecanoyl, iso-C15) + CoA | cytosol | 2.3.1.15 | (WEM_RS17025 or WP_001272796.1) or (WEM_RS04590 and WEM_RS18460) | -
isopentadecanoyl-1-acylglycerol-3-phosphate O-acyltransferase | 1-isopentadecanoyl-sn-glycerol 3-phosphate (13-methyl-tetradecanoyl, iso-C15) + fa3coa,Iso-C15:0 CoA Isopentadecanoyl-CoA => CoA + H+ + 1,2-diisopentadecanoyl-sn-glycerol 3-phosphate (13-methyl-tetradecanoyl, iso-C15) | cytosol | 2.3.1.51 | WEM_RS04830 or WP_000965712.1 | -
isopentadecanoyl-phosphatidate cytidylyltransferase | CTP + H+ + 1,2-diisopentadecanoyl-sn-glycerol 3-phosphate (13-methyl-tetradecanoyl, iso-C15) => CDP-1,2-diisopentadecanoylglycerol (13-methyl-tetradecanoyl, iso-C15) + Diphosphate | cytosol | 2.7.7.41 | WP_000922441.1 or WEM_RS13305 or WEM_RS22835 | -
isopentadecanoyl-CDPdiacylglycerolsn-glycerol-3-phosphate 3-phosphatidyltransferase | CDP-1,2-diisopentadecanoylglycerol (13-methyl-tetradecanoyl, iso-C15) + Glycerol 3-phosphate => CMP + H+ + Phosphatidylglycerophosphate (13-methyltetradecanoyl, iso-C15) | cytosol | 2.7.8.5 | WEM_RS13310 or WP_001160187.1 or WEM_RS11165 | -
isopentadecanoyl-Phosphatidylglycerophosphate phosphohydrolase | H2O + Phosphatidylglycerophosphate (13-methyltetradecanoyl, iso-C15) => Phosphatidylglycerol (13-methyltetradecanoyl, iso-C15) + phosphate | cytosol | 3.1.3.27 | (WEM_RS21720 or WP_000154049.1) or (WP_001256553.1 or WEM_RS13695) | -
isopentadecanoyl-CDPdiacylglycerol-serine O-phosphatidyltransferase | CDP-1,2-diisopentadecanoylglycerol (13-methyl-tetradecanoyl, iso-C15) + L-serine => CMP + H+ + Phosphatidylserine (13-methyl-tetradecanoyl, iso-C15) | cytosol | 2.7.8.8 | WEM_RS07670 | -
isopentadecanoyl-phosphatidylserine decarboxylase | H+ + Phosphatidylserine (13-methyl-tetradecanoyl, iso-C15) => CO2 + Phosphatidylethanolamine (13-methyl-tetradecanoyl, iso-C15) | cytosol | 4.1.1.65 | WEM_RS15980 | -
isohexadecanoyl-glycerol-3-phosphate O-acyltransferase | Glycerol 3-phosphate + H+ + fa6coa,Iso-C16:0 CoA Isohexadecanoyl-CoA => 1-isohexadecanoyl-sn-glycerol 3-phosphate (14-methyl-pentadecanoyl, iso-C16) + CoA | cytosol | 2.3.1.15 | (WEM_RS17025 or WP_001272796.1) or (WEM_RS18460 and WEM_RS04590) | -
isohexadecanoyl-1-acylglycerol-3-phosphate O-acyltransferase | 1-isohexadecanoyl-sn-glycerol 3-phosphate (14-methyl-pentadecanoyl, iso-C16) + fa6coa,Iso-C16:0 CoA Isohexadecanoyl-CoA => CoA + H+ + 1,2-diisohexadecanoyl-sn-glycerol 3-phosphate (14-methyl-pentadecanoyl, iso-C16) | cytosol | 2.3.1.51 | WEM_RS04830 or WP_000965712.1 | -
isohexadecanoyl-phosphatidate cytidylyltransferase | CTP + H+ + 1,2-diisohexadecanoyl-sn-glycerol 3-phosphate (14-methyl-pentadecanoyl, iso-C16) => CDP-1,2-diisohexadecanoylglycerol (14-methyl-pentadecanoyl, iso-C16) + Diphosphate | cytosol | 2.7.7.41 | WEM_RS13305 or WEM_RS22835 or WP_000922441.1 | -
isohexadecanoyl-CDPdiacylglycerolsn-glycerol-3-phosphate 3-phosphatidyltransferase | CDP-1,2-diisohexadecanoylglycerol (14-methyl-pentadecanoyl, iso-C16) + Glycerol 3-phosphate => CMP + H+ + Phosphatidylglycerophosphate (14-methylpentadecanoyl, iso-C16) | cytosol | 2.7.8.5 | WEM_RS11165 or WP_001160187.1 or WEM_RS13310 | -
isohexadecanoyl-Phosphatidylglycerophosphate phosphohydrolase | H2O + Phosphatidylglycerophosphate (14-methylpentadecanoyl, iso-C16) => Phosphatidylglycerol (14-methylpentadecanoyl, iso-C16) + phosphate | cytosol | 3.1.3.27 | (WP_000154049.1 or WEM_RS21720) or (WP_001256553.1 or WEM_RS13695) | -
isohexadecanoyl-CDPdiacylglycerol-serine O-phosphatidyltransferase | CDP-1,2-diisohexadecanoylglycerol (14-methyl-pentadecanoyl, iso-C16) + L-serine => CMP + H+ + Phosphatidylserine (14-methyl-pentadecanoyl, iso-C16) | cytosol | 2.7.8.8 | WEM_RS07670 | -
isohexadecanoyl-phosphatidylserine decarboxylase | H+ + Phosphatidylserine (14-methyl-pentadecanoyl, iso-C16) => CO2 + Phosphatidylethanolamine (14-methyl-pentadecanoyl, iso-C16) | cytosol | 4.1.1.65 | WEM_RS15980 | -
isoheptadecanoyl-glycerol-3-phosphate O-acyltransferase | Glycerol 3-phosphate + fa11coa, Iso-C17:0 CoA Isoheptadecanoyl-CoA => 1-isoheptadecanoyl-sn-glycerol 3-phosphate (15-methyl-hexadecanoyl, iso-C17) + CoA | cytosol | 2.3.1.15 | (WEM_RS17025 or WP_001272796.1) or (WEM_RS18460 and WEM_RS04590) | -
isoheptadecanoyl-1-acylglycerol-3-phosphate O-acyltransferase | 1-isoheptadecanoyl-sn-glycerol 3-phosphate (15-methyl-hexadecanoyl, iso-C17) + fa11coa, Iso-C17:0 CoA Isoheptadecanoyl-CoA => CoA + 1,2-diisoheptadecanoyl-sn-glycerol 3-phosphate (15-methyl-hexadecanoyl, iso-C17) | cytosol | 2.3.1.51 | WEM_RS04830 or WP_000965712.1 | -
isoheptadecanoyl-phosphatidate cytidylyltransferase | CTP + H+ + 1,2-diisoheptadecanoyl-sn-glycerol 3-phosphate (15-methyl-hexadecanoyl, iso-C17) => CDP-1,2-diisoheptadecanoylglycerol (15-methyl-hexadecanoyl, iso-C17) + Diphosphate | cytosol | 2.7.7.41 | WP_000922441.1 or WEM_RS22835 or WEM_RS13305 | -
isoheptadecanoyl-CDPdiacylglycerolsn-glycerol-3-phosphate 3-phosphatidyltransferase | CDP-1,2-diisoheptadecanoylglycerol (15-methyl-hexadecanoyl, iso-C17) + Glycerol 3-phosphate => CMP + H+ + Phosphatidylglycerophosphate (15-methyl-hexadecanoyl, iso-C17) | cytosol | 2.7.8.5 | WEM_RS11165 or WP_001160187.1 or WEM_RS13310 | -
isoheptadecanoyl-Phosphatidylglycerophosphate phosphohydrolase | H2O + Phosphatidylglycerophosphate (15-methyl-hexadecanoyl, iso-C17) => Phosphatidylglycerol (15-methyl-hexadecanoyl, iso-C17) + phosphate | cytosol | 3.1.3.27 | (WP_000154049.1 or WEM_RS21720) or (WEM_RS13695 or WP_001256553.1) | -
isoheptadecanoyl-CDPdiacylglycerol-serine O-phosphatidyltransferase | CDP-1,2-diisoheptadecanoylglycerol (15-methyl-hexadecanoyl, iso-C17) + L-serine => CMP + H+ + Phosphatidylserine (15-methyl-hexadecanoyl, iso-C17) | cytosol | 2.7.8.8 | WEM_RS07670 | -
isoheptadecanoyl-phosphatidylserine decarboxylase | H+ + Phosphatidylserine (15-methyl-hexadecanoyl, iso-C17) => CO2 + Phosphatidylethanolamine (15-methyl-hexadecanoyl, iso-C17) | cytosol | 4.1.1.65 | WEM_RS15980 | -
Glycerol-3-Phosphate Dehydrogenase (NAD) | Glycerol 3-phosphate + NAD+ <=> Dihydroxyacetone phosphate + H+ + NADH | cytosol | 1.1.1.94 | WEM_RS01930 or WEM_RS01930 | -
Alkaline Phosphatase | Dihydroxyacetone phosphate + H2O => glycerone + phosphate | cytosol | 3.1.3.1 | (WP_000814404.1 or WEM_RS21885) or WP_000114251.1 | -
Acyl-CoA:glycerone-phosphate O-acyltransferase | Acyl coenzyme A + Dihydroxyacetone phosphate <=> 1-acylglycerone 3-phosphate(2-) + CoA + H+ | cytosol | - | WEM_RS17195 or WP_001122785.1 | -
glycerol-3-phosphate dehydrogenase (NADP) | Glycerol 3-phosphate + NADP+ => Dihydroxyacetone phosphate + H+ + NADPH | cytosol | 1.1.1.94 | WEM_RS01930 or WEM_RS01930 | -
glycerol-3-phosphate dehydrogenase (ubiquinone-8) | Glycerol 3-phosphate + Ubiquinone-8 => Dihydroxyacetone phosphate + Ubiquinol-8 | cytosol | 1.1.99.5 | WP_000448161.1 | -
glycerol-3-phosphate dehydrogenase (menaquinone-8) | Glycerol 3-phosphate + Menaquinone 8 => Dihydroxyacetone phosphate + Menaquinol 8 | cytosol | 1.1.99.5 | WEM_RS02905 or (WEM_RS09235 and (WP_001209932.1 or WEM_RS09230)) | -
glycerol-3-phosphate dehydrogenase (demethylmenaquinone-8) | 2-Demethylmenaquinone 8 + Glycerol 3-phosphate => 2-Demethylmenaquinol 8 + Dihydroxyacetone phosphate | cytosol | 1.1.99.5 | WEM_RS02905 or (WEM_RS09235 and (WP_001209932.1 or WEM_RS09230)) | -
glycerol 3 phosphate dehydrogenase FAD irreversible | FAD + Glycerol 3-phosphate => Dihydroxyacetone phosphate + FADH2 | cytosol | - | (WEM_RS09230 or WP_001209932.1) or WEM_RS02905 or WEM_RS09235 or WP_000448161.1 | -
Glycerophosphodiester glycerophosphohydrolase | Glycerophosphodiester + H2O <=> Glycerol 3-phosphate + H+ + alcohol | cytosol | - | WP_016235117.1 | -
Phosphatidylserine syntase (n-C14:0) | CDP-1,2-ditetradecanoylglycerol + L-serine => CMP + H+ + phosphatidylserine (ditetradecanoyl, n-C14:0) | cytosol | 2.7.8.8 | WEM_RS07670 | -
Phosphatidylserine decarboxylase (n-C14:0) | H+ + phosphatidylserine (ditetradecanoyl, n-C14:0) => CO2 + phosphatidylethanolamine (ditetradecanoyl, n-C14:0) | cytosol | 4.1.1.65 | WEM_RS15980 | -
N-Acyl-L-amino-acid amidohydrolase | N-Acyl-L-amino acid + H2O <=> R total + H+ + L-2-Amino acid | cytosol | - | WP_001277797.1 | -
6-carboxyhexanoate-CoA ligase | ATP + CoA + Pimelate => AMP + Pimeloyl-CoA + Diphosphate | cytosol | 6.2.1.14 | - | -
diacylglycerol kinase (n-C12:0) | 1,2-Diacyl-sn-glycerol (didodecanoyl, n-C12:0) + ATP => ADP + H+ + 1,2-didodecanoyl-sn-glycerol 3-phosphate | cytosol | 2.7.1.107 | WP_000002899.1 or WEM_RS17020 | -
diacylglycerol kinase (n-C14:0) | 1,2-Diacyl-sn-glycerol (ditetradecanoyl, n-C14:0) + ATP => ADP + H+ + 1,2-ditetradecanoyl-sn-glycerol 3-phosphate | cytosol | 2.7.1.107 | WP_000002899.1 or WEM_RS17020 | -
diacylglycerol kinase (n-C14:1) | 1,2-Diacyl-sn-glycerol (ditetradec-7-enoyl, n-C14:1) + ATP => ADP + H+ + 1,2-ditetradec-7-enoyl-sn-glycerol 3-phosphate | cytosol | 2.7.1.107 | WEM_RS17020 or WP_000002899.1 | -
diacylglycerol kinase (n-C16:0) | 1,2-Diacyl-sn-glycerol (dihexadecanoyl, n-C16:0) + ATP => ADP + H+ + 1,2-dihexadecanoyl-sn-glycerol 3-phosphate | cytosol | 2.7.1.107 | WP_000002899.1 or WEM_RS17020 | -
diacylglycerol kinase (n-C16:1) | 1,2-Diacyl-sn-glycerol (dihexadec-9-enoyl, n-C16:1) + ATP => ADP + H+ + 1,2-dihexadec-9-enoyl-sn-glycerol 3-phosphate | cytosol | 2.7.1.107 | WEM_RS17020 or WP_000002899.1 | -
diacylglycerol kinase (n-C18:0) | 1,2-Diacyl-sn-glycerol (dioctadecanoyl, n-C18:0) + ATP => ADP + H+ + 1,2-dioctadecanoyl-sn-glycerol 3-phosphate | cytosol | 2.7.1.107 | WP_000002899.1 or WEM_RS17020 | -
diacylglycerol kinase (n-C18:1) | 1,2-Diacyl-sn-glycerol (dioctadec-11-enoyl, n-C18:1) + ATP => ADP + H+ + 1,2-dioctadec-11-enoyl-sn-glycerol 3-phosphate | cytosol | 2.7.1.107 | WEM_RS17020 or WP_000002899.1 | -
Ethanolamine-Phosphate Cytidylyltransferase | (2-Aminoethyl)phosphonate + CTP + H+ => CMP-2-aminoethylphosphonate + Diphosphate | cytosol | 2.7.7.14 | WEM_RS20485 | -
Glycerol 1,2-cyclic phosphate 2-glycerophosphohydrolase | Glycerol 1,2-cyclic phosphate + H2O <=> DL-Glyceryl 1-phosphate | cytosol | - | WP_016235117.1 | -
Glycerophosphodiester Phosphodiesterase (Glycerophosphocholine) | sn-Glycero-3-phosphocholine + H2O => Choline + Glycerol 3-phosphate + H+ | cytosol | 3.1.4.2, 3.1.4.46 | (WEM_RS02770 or WP_000073603.1) or WEM_RS09245 or WP_016235117.1 | -
Choline dehydrogenase (NADP) | Choline + NADP+ <=> betaine aldehyde + H+ + NADPH | cytosol | - | WEM_RS15470 or WEM_RS26900 or WP_000645197.1 or WEM_RS00540 or WEM_RS22070 or WEM_RS20315 or WP_000135342.1 or WP_000737376.1 or WEM_RS14160 or WP_001058819.1 or WEM_RS13010 or WEM_RS02015 or WP_000234743.1 | -
Phosphatidylcholine:Sterol O-Acyltransferase | cholesterol + Phosphatidylcholine => lysophosphatidylcholine + cholesterol ester | cytosol | 2.3.1.43 | WP_000638121.1 or WP_000524959.1 or WEM_RS19890 | -
Lysolecithin 2,3-acylmutase | 2-Acyl-Sn-Glycero-3-Phosphocholine <=> lysophosphatidylcholine | cytosol | - | WEM_RS04075 or WP_000071137.1 | -
anteisoheptadecanoyl-Diacylglycerol kinase | 1,2-Dianteisoheptadecanoyl-sn-glycerol + ATP => ADP + H+ + 1,2-dianteisoheptadecanoyl-sn-glycerol 3-phosphate (14-methyl-hexadecanoyl, anteiso-C17) | cytosol | 2.7.1.107 | WP_000002899.1 or WEM_RS17020 | -
anteisopentadecanoyl-Diacylglycerol kinase | 1,2-Dianteisopentadecanoyl-sn-glycerol + ATP => ADP + H+ + 1,2-dianteisopentadecanoyl-sn-glycerol 3-phosphate (12-methyl-tetradecanoyl, anteiso-C15) | cytosol | 2.7.1.107 | WP_000002899.1 or WEM_RS17020 | -
isoheptadecanoyl-Diacylglycerol kinase | 1,2-Diisoheptadecanoyl-sn-glycerol + ATP => ADP + H+ + 1,2-diisoheptadecanoyl-sn-glycerol 3-phosphate (15-methyl-hexadecanoyl, iso-C17) | cytosol | 2.7.1.107 | WEM_RS17020 or WP_000002899.1 | -
isohexadecanoyl-Diacylglycerol kinase | 1,2-Diisohexadecanoyl-sn-glycerol + ATP => ADP + H+ + 1,2-diisohexadecanoyl-sn-glycerol 3-phosphate (14-methyl-pentadecanoyl, iso-C16) | cytosol | 2.7.1.107 | WP_000002899.1 or WEM_RS17020 | -
isopentadecanoyl-Diacylglycerol kinase | 1,2-Diisopentadecanoyl-sn-glycerol + ATP => ADP + H+ + 1,2-diisopentadecanoyl-sn-glycerol 3-phosphate (13-methyl-tetradecanoyl, iso-C15) | cytosol | 2.7.1.107 | WEM_RS17020 or WP_000002899.1 | -
isotetradecanoyl-Diacylglycerol kinase | 1,2-Diisotetradecanoyl-sn-glycerol + ATP => ADP + H+ + 1,2-diisotetradecanoyl-sn-glycerol 3-phosphate (12-methyl-tridecanoyl, iso-C14) | cytosol | 2.7.1.107 | WP_000002899.1 or WEM_RS17020 | -
Lysophospholipase L1 (2-acylglycerophosphoethanolamine, n-C12:0) | 1-Acyl-sn-glycero-3-phosphoethanolamine (n-C12:0) + H2O => laurate + sn-Glycero-3-phosphoethanolamine + H+ | cytosol | 3.1.1.5 | WP_000487668.1 or WEM_RS00895 | -
Glycerophosphodiester phosphodiesterase (Glycerophosphoethanolamine) | sn-Glycero-3-phosphoethanolamine + H2O => Ethanolamine + Glycerol 3-phosphate + H+ | cytosol | 3.1.4.46 | (WEM_RS02770 or WP_000073603.1) or WEM_RS09245 or WP_016235117.1 | -
Lysophospholipase L1 (2-acylglycerophosphoethanolamine, n-C14:0) | 1-Acyl-sn-glycero-3-phosphoethanolamine (n-C14:0) + H2O => sn-Glycero-3-phosphoethanolamine + H+ + tetradecanoate (n-C14:0) | cytosol | 3.1.1.5 | WP_000487668.1 or WEM_RS00895 | -
Lysophospholipase L1 (2-acylglycerophosphoethanolamine, n-C14:1) | 1-Acyl-sn-glycero-3-phosphoethanolamine (n-C14:1) + H2O => sn-Glycero-3-phosphoethanolamine + H+ + tetradecenoate (n-C14:1) | cytosol | 3.1.1.5 | WP_000487668.1 or WEM_RS00895 | -
Lysophospholipase L1 (2-acylglycerophosphoethanolamine, n-C16:0) | 1-Acyl-sn-glycero-3-phosphoethanolamine (n-C16:0) + H2O => sn-Glycero-3-phosphoethanolamine + H+ + Hexadecanoate (n-C16:0) | cytosol | 3.1.1.5 | WEM_RS00895 or WP_000487668.1 | -
Lysophospholipase L1 (2-acylglycerophosphoethanolamine, n-C16:1) | 1-Acyl-sn-glycero-3-phosphoethanolamine (n-C16:1) + H2O => sn-Glycero-3-phosphoethanolamine + H+ + Hexadecenoate (n-C16:1) | cytosol | 3.1.1.5 | WP_000487668.1 or WEM_RS00895 | -
Lysophospholipase L1 (2-acylglycerophosphoethanolamine, n-C18:0) | 1-Acyl-sn-glycero-3-phosphoethanolamine (n-C18:0) + H2O => sn-Glycero-3-phosphoethanolamine + H+ + octadecanoate (n-C18:0) | cytosol | 3.1.1.5 | WP_000487668.1 or WEM_RS00895 | -
Lysophospholipase L1 (2-acylglycerophosphoethanolamine, n-C18:1) | 1-Acyl-sn-glycero-3-phosphoethanolamine (n-C18:1) + H2O => sn-Glycero-3-phosphoethanolamine + H+ + octadecenoate (n-C18:1) | cytosol | 3.1.1.5 | WEM_RS00895 or WP_000487668.1 | -
Lysophospholipase L1 (2-acylglycerophosphoglycerol, n-C12:0) | 1-Acyl-sn-glycero-3-phosphoglycerol (n-C12:0) + H2O => laurate + Glycerophosphoglycerol + H+ | cytosol | 3.1.1.5 | WEM_RS00895 or WP_000487668.1 | -
Glycerophosphodiester phosphodiesterase (Glycerophosphoglycerol) | Glycerophosphoglycerol + H2O => Glycerol 3-phosphate + Glycerol + H+ | cytosol | 3.1.4.46 | (WP_000073603.1 or WEM_RS02770) or WEM_RS09245 | -
Lysophospholipase L1 (2-acylglycerophosphoglycerol, n-C14:0) | 1-Acyl-sn-glycero-3-phosphoglycerol (n-C14:0) + H2O => Glycerophosphoglycerol + H+ + tetradecanoate (n-C14:0) | cytosol | 3.1.1.5 | WP_000487668.1 or WEM_RS00895 | -
Lysophospholipase L1 (2-acylglycerophosphoglycerol, n-C14:1) | 1-Acyl-sn-glycero-3-phosphoglycerol (n-C14:1) + H2O => Glycerophosphoglycerol + H+ + tetradecenoate (n-C14:1) | cytosol | 3.1.1.5 | WP_000487668.1 or WEM_RS00895 | -
Lysophospholipase L1 (2-acylglycerophosphoglycerol, n-C16:0) | 1-Acyl-sn-glycero-3-phosphoglycerol (n-C16:0) + H2O => Glycerophosphoglycerol + H+ + Hexadecanoate (n-C16:0) | cytosol | 3.1.1.5 | WP_000487668.1 or WEM_RS00895 | -
Lysophospholipase L1 (2-acylglycerophosphoglycerol, n-C16:1) | 1-Acyl-sn-glycero-3-phosphoglycerol (n-C16:1) + H2O => Glycerophosphoglycerol + H+ + Hexadecenoate (n-C16:1) | cytosol | 3.1.1.5 | WEM_RS00895 or WP_000487668.1 | -
Lysophospholipase L1 (2-acylglycerophosphoglycerol, n-C18:0) | 1-Acyl-sn-glycero-3-phosphoglycerol (n-C18:0) + H2O => Glycerophosphoglycerol + H+ + octadecanoate (n-C18:0) | cytosol | 3.1.1.5 | WEM_RS00895 or WP_000487668.1 | -
Lysophospholipase L1 (2-acylglycerophosphoglycerol, n-C18:1) | 1-Acyl-sn-glycero-3-phosphoglycerol (n-C18:1) + H2O => Glycerophosphoglycerol + H+ + octadecenoate (n-C18:1) | cytosol | 3.1.1.5 | WEM_RS00895 or WP_000487668.1 | -
Lysophospholipase L2 (2-acylglycerophosphotidate, n-C12:0) | 2-dodecanoyl-sn-glycerol 3-phosphate + H2O => laurate + Glycerol 3-phosphate + 2 H+ | cytosol | 3.1.1.5 | WP_000487668.1 or WEM_RS00895 | -
Lysophospholipase L2 (2-acylglycerophosphotidate, n-C14:0) | 2-tetradecanoyl-sn-glycerol 3-phosphate + H2O => Glycerol 3-phosphate + 2 H+ + tetradecanoate (n-C14:0) | cytosol | 3.1.1.5 | WEM_RS00895 or WP_000487668.1 | -
Lysophospholipase L2 (2-acylglycerophosphotidate, n-C14:1) | 2-tetradec-7-enoyl-sn-glycerol 3-phosphate + H2O => Glycerol 3-phosphate + 2 H+ + tetradecenoate (n-C14:1) | cytosol | 3.1.1.5 | WP_000487668.1 or WEM_RS00895 | -
Lysophospholipase L2 (2-acylglycerophosphotidate, n-C16:0) | 2-hexadecanoyl-sn-glycerol 3-phosphate + H2O => Glycerol 3-phosphate + 2 H+ + Hexadecanoate (n-C16:0) | cytosol | 3.1.1.5 | WP_000487668.1 or WEM_RS00895 | -
Lysophospholipase L2 (2-acylglycerophosphotidate, n-C16:1) | 2-hexadec-9-enoyl-sn-glycerol 3-phosphate + H2O => Glycerol 3-phosphate + 2 H+ + Hexadecenoate (n-C16:1) | cytosol | 3.1.1.5 | WEM_RS00895 or WP_000487668.1 | -
Lysophospholipase L2 (2-acylglycerophosphotidate, n-C18:0) | 2-octadecanoyl-sn-glycerol 3-phosphate + H2O => Glycerol 3-phosphate + 2 H+ + octadecanoate (n-C18:0) | cytosol | 3.1.1.5 | WEM_RS00895 or WP_000487668.1 | -
Lysophospholipase L2 (2-acylglycerophosphotidate, n-C18:1) | 2-octadec-11-enoyl-sn-glycerol 3-phosphate + H2O => Glycerol 3-phosphate + 2 H+ + octadecenoate (n-C18:1) | cytosol | 3.1.1.5 | WP_000487668.1 or WEM_RS00895 | -
Lysophospholipase L2 (2-acylglycerophosphoethanolamine, n-C12:0) | 2-Acyl-sn-glycero-3-phosphoethanolamine (n-C12:0) + H2O => laurate + sn-Glycero-3-phosphoethanolamine + H+ | cytosol | 3.1.1.5 | WP_000487668.1 or WEM_RS00895 | -
Lysophospholipase L2 (2-acylglycerophosphoethanolamine, n-C14:0) | 2-Acyl-sn-glycero-3-phosphoethanolamine (n-C14:0) + H2O => sn-Glycero-3-phosphoethanolamine + H+ + tetradecanoate (n-C14:0) | cytosol | 3.1.1.5 | WEM_RS00895 or WP_000487668.1 | -
Lysophospholipase L2 (2-acylglycerophosphoethanolamine, n-C14:1) | 2-Acyl-sn-glycero-3-phosphoethanolamine (n-C14:1) + H2O => sn-Glycero-3-phosphoethanolamine + H+ + tetradecenoate (n-C14:1) | cytosol | 3.1.1.5 | WP_000487668.1 or WEM_RS00895 | -
Lysophospholipase L2 (2-acylglycerophosphoethanolamine, n-C16:0) | 2-Acyl-sn-glycero-3-phosphoethanolamine (n-C16:0) + H2O => sn-Glycero-3-phosphoethanolamine + H+ + Hexadecanoate (n-C16:0) | cytosol | 3.1.1.5 | WP_000487668.1 or WEM_RS00895 | -
Lysophospholipase L2 (2-acylglycerophosphoethanolamine, n-C16:1) | 2-Acyl-sn-glycero-3-phosphoethanolamine (n-C16:1) + H2O => sn-Glycero-3-phosphoethanolamine + H+ + Hexadecenoate (n-C16:1) | cytosol | 3.1.1.5 | WP_000487668.1 or WEM_RS00895 | -
Lysophospholipase L2 (2-acylglycerophosphoethanolamine, n-C18:0) | 2-Acyl-sn-glycero-3-phosphoethanolamine (n-C18:0) + H2O => sn-Glycero-3-phosphoethanolamine + H+ + octadecanoate (n-C18:0) | cytosol | 3.1.1.5 | WP_000487668.1 or WEM_RS00895 | -
Lysophospholipase L2 (2-acylglycerophosphoethanolamine, n-C18:1) | 2-Acyl-sn-glycero-3-phosphoethanolamine (n-C18:1) + H2O => sn-Glycero-3-phosphoethanolamine + H+ + octadecenoate (n-C18:1) | cytosol | 3.1.1.5 | WEM_RS00895 or WP_000487668.1 | -
Lysophospholipase L2 (2-acylglycerophosphoglycerol, n-C12:0) | 2-Acyl-sn-glycero-3-phosphoglycerol (n-C12:0) + H2O => laurate + Glycerophosphoglycerol + H+ | cytosol | 3.1.1.5 | WP_000487668.1 or WEM_RS00895 | -
Lysophospholipase L2 (2-acylglycerophosphoglycerol, n-C14:0) | 2-Acyl-sn-glycero-3-phosphoglycerol (n-C14:0) + H2O => Glycerophosphoglycerol + H+ + tetradecanoate (n-C14:0) | cytosol | 3.1.1.5 | WEM_RS00895 or WP_000487668.1 | -
Lysophospholipase L2 (2-acylglycerophosphoglycerol, n-C14:1) | 2-Acyl-sn-glycero-3-phosphoglycerol (n-C14:1) + H2O => Glycerophosphoglycerol + H+ + tetradecenoate (n-C14:1) | cytosol | 3.1.1.5 | WP_000487668.1 or WEM_RS00895 | -
Lysophospholipase L2 (2-acylglycerophosphoglycerol, n-C16:0) | 2-Acyl-sn-glycero-3-phosphoglycerol (n-C16:0) + H2O => Glycerophosphoglycerol + H+ + Hexadecanoate (n-C16:0) | cytosol | 3.1.1.5 | WEM_RS00895 or WP_000487668.1 | -
Lysophospholipase L2 (2-acylglycerophosphoglycerol, n-C16:1) | 2-Acyl-sn-glycero-3-phosphoglycerol (n-C16:1) + H2O => Glycerophosphoglycerol + H+ + Hexadecenoate (n-C16:1) | cytosol | 3.1.1.5 | WP_000487668.1 or WEM_RS00895 | -
Lysophospholipase L2 (2-acylglycerophosphoglycerol, n-C18:0) | 2-Acyl-sn-glycero-3-phosphoglycerol (n-C18:0) + H2O => Glycerophosphoglycerol + H+ + octadecanoate (n-C18:0) | cytosol | 3.1.1.5 | WEM_RS00895 or WP_000487668.1 | -
Lysophospholipase L2 (2-acylglycerophosphoglycerol, n-C18:1) | 2-Acyl-sn-glycero-3-phosphoglycerol (n-C18:1) + H2O => Glycerophosphoglycerol + H+ + octadecenoate (n-C18:1) | cytosol | 3.1.1.5 | WP_000487668.1 or WEM_RS00895 | -
Serine-phosphoethanolamine ethanolaminephosphohydrolase | H2O + Serine phosphoethanolamine <=> O-phosphonatoethanaminium(1-) + H+ + L-serine | cytosol | - | WEM_RS04730 or WEM_RS17855 | -
Phosphoethanolamine Cytidyltransferase | CTP + O-phosphonatoethanaminium(1-) + H+ => CDP-ethanolamine(1-) + Diphosphate | cytosol | 2.7.7.14 | WEM_RS20485 | -
Alkyl Acylglycerol Phosphoethanolamine Transferase | 1-alkyl 2-acylglycerol + CDP-ethanolamine(1-) + H+ => 1-alkyl 2-acylglycerol 3-phosphoethanolamine + CMP + H2O | cytosol | - | WP_000964131.1 or WEM_RS23275 | -
S-Adenosyl-L-Methionine:Ethanolamine-Phosphate N-Methyltransferase | S-Adenosyl-L-methionine + O-phosphonatoethanaminium(1-) <=> N-methylethanolaminium phosphate(1-) + S-Adenosyl-L-homocysteine + H+ | cytosol | 2.1.1.103 | WP_000139096.1 | -
CTP:N-methylethanolamine-phosphate cytidylyltransferase | N-methylethanolaminium phosphate(1-) + CTP + H+ <=> CDP-N-methylethanolamine + Diphosphate | cytosol | - | WEM_RS06705 or WP_000246149.1 | -